One subsystem of AGORA2 Bacillus subtilis subsp spizizenii TU B 10, a genome-scale metabolic model of Bacillus subtilis subsp spizizenii TU B 10, version 2.01: 22 reactions and 15 genes.

1. 4-amino-4-deoxychorismate synthase, EC 2.6.1.85
   chorismate + L-glutamine -> 4-amino-4-deoxychorismate + L-glutamate  (cytosol)
   Genes: pabA or pabA

2. 4-aminobenzoate synthase, EC 4.1.3.38
   4-amino-4-deoxychorismate -> 4-Aminobenzoate + proton + Pyruvate  (cytosol)
   Genes: pabC

3. dihydropteroate synthase, EC 2.5.1.15
   2-Amino-4-hydroxy-6-hydroxymethyl-7,8-dihydropteridine + 4-Aminobenzoate -> Dihydropteroate + Water  (cytosol)
   Genes: folP

4. dihydrofolate synthase, EC 6.3.2.12
   ATP + Dihydropteroate + L-glutamate -> ADP + 7,8-Dihydrofolate + proton + hydrogenphosphate  (cytosol)
   Genes: GYO_RS36085 and GYO_RS36085

5. dihydrofolate reductase, EC 1.5.1.3
   7,8-Dihydrofolate + Nicotinamide adenine dinucleotide phosphate <-> Folate + Nicotinamide adenine dinucleotide phosphate - reduced  (cytosol)
   Genes: dfrA

6. Dihydrofolate Reductase, EC 1.5.1.3
   7,8-Dihydrofolate + proton + Nicotinamide adenine dinucleotide phosphate - reduced <-> Nicotinamide adenine dinucleotide phosphate + 5,6,7,8-Tetrahydrofolate  (cytosol)
   Genes: dfrA

7. TetrahydrofolateL-glutamate gamma-ligase (ADP-forming), EC 6.3.2.17
   ATP + L-glutamate + 5,6,7,8-Tetrahydrofolate -> ADP + proton + hydrogenphosphate + Tetrahydrofolyl-[Glu](2)  (cytosol)
   Genes: GYO_RS36085 and GYO_RS36085

8. Glutamate formiminotransferase (EC 2.1.2.5) @ Glutamate formyltransferase
   5-Formiminotetrahydrofolate + L-glutamate <-> N-Formimidoyl-L-glutamate + proton + 5,6,7,8-Tetrahydrofolate  (cytosol)

9. dihydropteroate synthase, EC 2.5.1.15
   2-Amino-4-hydroxy-6-hydroxymethyl-7,8-dihydropteridine diphosphate + 4-Aminobenzoate -> Dihydropteroate + Diphosphate  (cytosol)
   Genes: folP

10. Folylpolyglutamate Synthetase (10Fthf), EC 6.3.2.17
   10-Formyltetrahydrofolate + ATP + 4 L-glutamate -> 10-formyltetrahydrofolate-[Glu](5) + ADP + 3 Water + proton + hydrogenphosphate  (cytosol)
   Genes: GYO_RS36085 and GYO_RS36085

11. alkaline phosphatase (Dihydroneopterin), EC 3.1.3.1
   7,8-dihydroneopterin 3-triphosphate(4-) + 3 Water -> Dihydroneopterin + 2 proton + 3 hydrogenphosphate  (cytosol)
   Genes: GYO_RS25590 or phoA

12. dihydroneopterin aldolase, EC 4.1.2.25
   Dihydroneopterin -> 2-Amino-4-hydroxy-6-hydroxymethyl-7,8-dihydropteridine + glycolaldehyde  (cytosol)
   Genes: folB

13. 2-amino-4-hydroxy-6-hydroxymethyldihydropteridine diphosphokinase, EC 2.7.6.3
   2-Amino-4-hydroxy-6-hydroxymethyl-7,8-dihydropteridine + ATP -> 2-Amino-4-hydroxy-6-hydroxymethyl-7,8-dihydropteridine diphosphate + AMP + proton  (cytosol)
   Genes: folK

14. 5-Formethyltetrahydrofolate Cyclo-Ligase, EC 6.3.3.2
   5-formyltetrahydrofolate(2-) + ATP -> ADP + 5,10-Methenyltetrahydrofolate + hydrogenphosphate  (cytosol)
   Genes: GYO_RS34710

15. Methenyltetrahydrofolate Cyclohydrolase, EC 3.5.4.9
   Water + 5,10-Methenyltetrahydrofolate <-> 10-Formyltetrahydrofolate + proton  (cytosol)
   Genes: folD and folD

16. formyltetrahydrofolate deformylase, EC 3.5.1.10
   10-Formyltetrahydrofolate + Water -> Formate + proton + 5,6,7,8-Tetrahydrofolate  (cytosol)
   Genes: purU

17. Methylenetetrahydrofolate Dehydrogenase (NADP), EC 1.5.1.5
   5,10-Methylenetetrahydrofolate + Nicotinamide adenine dinucleotide phosphate <-> 5,10-Methenyltetrahydrofolate + Nicotinamide adenine dinucleotide phosphate - reduced  (cytosol)
   Genes: folD and folD

18. methylenetetrahydrofolate reductase NADPH2, EC 1.5.1.20
   5-Methyltetrahydrofolate + Nicotinamide adenine dinucleotide phosphate <-> 2 proton + 5,10-Methylenetetrahydrofolate + Nicotinamide adenine dinucleotide phosphate - reduced  (cytosol)
   Genes: GYO_RS28355

19. GTP 7, 8-8, 9-Dihydrolase, EC 3.5.4.16
   GTP + Water -> Formamidopyrimidine nucleoside triphosphate  (cytosol)
   Genes: folE or folE2

20. Formamidopyrimidine Nucleoside Triphosphate 7, 8-8, 9-Dihydrolase, EC 3.5.4.16
   Formamidopyrimidine nucleoside triphosphate + Water -> 2,5-Diaminopyrimidine nucleoside triphosphate + Formate + proton  (cytosol)
   Genes: folE or folE2

21. GTP 7, 8-8, 9-Dihydrolase, EC 3.5.4.16
   2,5-Diaminopyrimidine nucleoside triphosphate -> 2,5-Diamino-6-(5-triphosphoryl-3,4-trihydroxy-2-oxopentyl)- amino-4-oxopyrimidine  (cytosol)
   Genes: folE or folE2

22. 2-Amino-4-Hydroxy-6- (Erythro-1, 2, 3-Trihydroxypropyl) Dihydropteridine Triphosphate 7, 8-8, 9-Dihydrolase, EC 3.5.4.16
   7,8-dihydroneopterin 3-triphosphate(4-) + Water -> 2,5-Diamino-6-(5-triphosphoryl-3,4-trihydroxy-2-oxopentyl)- amino-4-oxopyrimidine  (cytosol)
   Genes: folE or folE2

Genes: pabC, pabA, GYO_RS25590, phoA, dfrA, GYO_RS36085, folB, folP, GYO_RS34710, purU, folK, GYO_RS28355, folD, folE, folE2

Subsystem: Folate metabolism